One subsystem of AGORA2 Escherichia coli KTE48, a genome-scale metabolic model of Escherichia coli KTE48, version 2.01: 15 reactions and 23 genes.

- 5-amino-1-(5-phospho-D-ribosyl)imidazole + H2O => 4-Amino-5-hydroxymethyl-2-methylpyrimidine + glycolaldehyde + 0.5 O2 + phosphate in the cytosol. 4-amino-5-hydroxymethyl-2-methylpyrimidine synthetase, encoded by A1S5_RS21080. MetaNetX MNXR80464.
- 4-Amino-5-hydroxymethyl-2-methylpyrimidine + ATP => 4-Amino-2-methyl-5-phosphomethylpyrimidine + ADP + H+ in the cytosol. hydroxymethylpyrimidine kinase (ATP) (EC 2.7.1.49), encoded by A1S5_RS08290. MetaNetX MNXR2985.
- 4-Amino-2-methyl-5-phosphomethylpyrimidine + ATP => 2-Methyl-4-amino-5-hydroxymethylpyrimidine diphosphate + ADP in the cytosol. phosphomethylpyrimidine kinase (EC 2.7.4.7), encoded by 1182655.3.3142_18.peg. MetaNetX MNXR69768.
- 2-Methyl-4-amino-5-hydroxymethylpyrimidine diphosphate + 4-Methyl-5-(2-phosphoethyl)-thiazole + H+ => Diphosphate + Thiamin monophosphate in the cytosol. thiamine-phosphate diphosphorylase (EC 2.5.1.3), encoded by A1S5_RS21085. MetaNetX MNXR55960.
- H2O + Thiamin monophosphate => phosphate + Thiamin in the cytosol. Thiamin Phosphatase (EC 3.1.3.1, 3.1.3.100, 3.1.3.2), encoded by WP_001307855.1. KEGG R02135; MetaNetX MNXR104823.
- ATP + Thiamin => ADP + H+ + Thiamin monophosphate in the cytosol. thiamine kinase (EC 2.7.1.89), encoded by A1S5_RS13340 or WP_001116554.1.
- ATP + Thiamin monophosphate => ADP + Thiamine diphosphate in the cytosol. thiamine-phosphate kinase (EC 2.7.4.16), encoded by A1S5_RS17110 or WP_000742089.1.
- 2-Methyl-4-amino-5-hydroxymethylpyrimidine diphosphate + 4-Methyl-5-[2-(phosphonooxy)ethyl]-1,3-thiazole-2-carboxylate + 2 H+ <=> CO2 + Diphosphate + Thiamin monophosphate in the cytosol. Thiamine-phosphate diphosphorylase, encoded by 1182655.3.436_5.peg.
- H2O + Thiamin => 4-Amino-5-hydroxymethyl-2-methylpyrimidine + 4-Methyl-5-(2-hydroxyethyl)-thiazole + H+ in the cytosol. thiaminase (EC 3.5.99.2), encoded by WP_001237072.1 or A1S5_RS15620 or WP_000766899.1. MetaNetX MNXR5106.
- 4-Methyl-5-(2-hydroxyethyl)-thiazole + ATP => 4-Methyl-5-(2-phosphoethyl)-thiazole + ADP + H+ in the cytosol. hydroxyethylthiazole kinase (EC 2.7.1.50), encoded by WP_001195605.1 or A1S5_RS08285. MetaNetX MNXR2946.
- 5-amino-1-(5-phospho-D-ribosyl)imidazole + H2O + NAD+ => 4-Amino-2-methyl-5-phosphomethylpyrimidine + 2 Formate + 3 H+ + NADH in the cytosol. 4-amino-2-methyl-5-phosphomethylpyrimidine synthetase, no gene assigned. MetaNetX MNXR68362.
- 5-amino-1-(5-phospho-D-ribosyl)imidazole + S-Adenosyl-L-methionine => 4-Amino-2-methyl-5-phosphomethylpyrimidine + carbon monoxide + 5-Deoxyadenosine + Formate + 2 H+ + L-methionine in the cytosol. 4-amino-2-methyl-5-phosphomethylpyrimidine synthetase, encoded by 1182655.3.437_16.peg.
- Adenylyl-[ThiS protein] + S-sulfanylcysteine-[IscS protein] + NADPH <=> AMP + HS-[IscS protein] + NADP+ + Thiocarboxy-[ThiS protein] in the cytosol. tRNA uracil 4-sulfurtransferase, encoded by 1182655.3.1292_21.peg.
- 1-deoxy-D-xylulose 5-phosphate + Iminoglycine + Thiocarboxy-[ThiS protein] <=> 2-[(2R,5Z)-2-Carboxy-4-methylthiazol-5(2H)-ylidene]ethyl phosphate + 2 H2O + H+ + [ThiS protein] in the cytosol. Thiazole synthase, encoded by 1182655.3.433.peg.
- ATP + L-cysteine + 1-deoxy-D-xylulose 5-phosphate + L-tyrosine => 4-Hydroxy-benzyl alcohol + 4-Methyl-5-(2-phosphoethyl)-thiazole + L-alanine + AMP + CO2 + H2O + H+ + Diphosphate in the cytosol. thiazole phosphate synthesis, encoded by A1S5_RS21100 and unknown gene and (A1S5_RS21095 or WP_001166230.1) and WP_000144575.1 and unknown gene and A1S5_RS21090. MetaNetX MNXR69971.

Subsystem: Thiamine metabolism